Valine, leucine and isoleucine degradation in Pseudomonas fluorescens F113
Subsystem of Path2Models BMID000000141042, a genome-scale metabolic model of Pseudomonas fluorescens F113. It holds 34 reactions and 52 genes.
The model assigns no subsystems; reactions are grouped by the KEGG pathway of their KEGG reaction, so a group may be only a fragment of its pathway. Arrows are two-way because the pipeline did not curate directions.

reaction | equation | compartment | EC | gene rule | PMID
MNXR3946_i: succinyl-CoA:acetoacetate CoA-transferase | acetoacetate + succinyl-CoA(5-) <-> acetoacetyl-CoA(4-) + succinate(2-) | intracellular | 2.8.3.5 | PSF113_3208 or PSF113_3209 or PSF113_3470 | -
MNXR341_i: Acetyl-CoA:acetyl-CoA C-acetyltransferase | CoA + acetoacetyl-CoA(4-) <-> 2 acetyl-CoA(4-) | intracellular | 2.3.1.16, 2.3.1.9 | PSF113_0676 or PSF113_1619 or PSF113_2461 or PSF113_2851 or PSF113_3207 or PSF113_3350 or PSF113_3468 or PSF113_4101 | -
MNXR2982_i: acetyl-CoA:acetoacetyl-CoA C-acetyltransferase (thioester-hydrolysing, carboxymethyl-forming) | H(+) + CoA + (3S)-3-hydroxy-3-methylglutaryl-CoA(5-) <-> acetoacetyl-CoA(4-) + H2O + acetyl-CoA(4-) | intracellular | 2.3.3.10, 4.1.3.5 | PSF113_2462 | -
MNXR2984_i: (S)-3-hydroxy-3-methylglutaryl-CoA acetoacetate-lyase (acetyl-CoA-forming) | acetoacetate + acetyl-CoA(4-) <-> (3S)-3-hydroxy-3-methylglutaryl-CoA(5-) | intracellular | 4.1.3.4 | PSF113_3881 or MetaCyc_GJXA_3903_MONOMER | -
MNXR31881_i: (S)-3-Hydroxy-3-methylglutaryl-CoA hydro-lyase (trans-3-methylglutaconyl-CoA-forming) | H2O + 3-methylglutaconyl-CoA <-> (3S)-3-hydroxy-3-methylglutaryl-CoA(5-) | intracellular | 4.2.1.18 | PSF113_3885 or MetaCyc_GJXA_3907_MONOMER | -
MNXR35990_i: 3-Methylcrotonoyl-CoA:carbon-dioxide ligase (ADP-forming) | H(+) + ADP + phosphate + 3-methylglutaconyl-CoA <-> ATP + 3-methylbut-2-enoyl-CoA + bicarbonate | intracellular | 6.4.1.4 | PSF113_3884 or PSF113_3886 | -
MNXR5605_i: 3-Hydroxyisopentyl-CoA hydro-lyase | H2O + 3-methylbut-2-enoyl-CoA <-> 3-hydroxyisovaleryl-CoA | intracellular | 4.2.1.17 | PSF113_2640 or PSF113_2853 or PSF113_3988 or PSF113_4096 or PSF113_4100 | -
MNXR54968_i: 3-methylbutanoyl-CoA:(acceptor) 2,3-oxidoreductase | H(+) + isovaleryl-CoA + FAD <-> H(+) + FADH2 + 3-methylbut-2-enoyl-CoA | intracellular | 1.3.8.4, 1.3.8.7, 1.3.99.10, 1.3.99.3 | PSF113_3883 | -
MNXR1873_i: (2S,3S)-3-Hydroxy-2-methylbutanoyl-CoA hydro-liase | H2O + 2-methylbut-2-enoyl-CoA <-> (2S,3S)-3-hydroxy-2-methylbutanoyl-CoA(4-) | intracellular | 4.2.1.17 | PSF113_2640 or PSF113_2853 or PSF113_3988 or PSF113_4096 or PSF113_4100 | -
MNXR2909_i: (2S,3S)-3-hydroxy-2-methylbutanoyl-CoA:NAD+ oxidoreductase | H(+) + NADH(2-) + 2-methylacetoacetyl-CoA(4-) <-> (2S,3S)-3-hydroxy-2-methylbutanoyl-CoA(4-) + NAD(+) | intracellular | 1.1.1.178, 1.1.1.35 | PSF113_3988 or PSF113_4100 | -
MNXR60456_i: enzyme N6-(dihydrolipoyl)lysine:NAD+ oxidoreductase | H(+) + NADH(2-) + Enzyme N6-(lipoyl)lysine <-> dihydrolipoylprotein + NAD(+) | intracellular | 1.8.1.4 | PSF113_2343 or PSF113_4238 or PSF113_5877 or PSF113_4239 or PSF113_4240 or PSF113_2344 or PSF113_2345 or PSF113_2346 or PSF113_0501 or PSF113_0502 or PSF113_3502 or PSF113_3714 or PSF113_3715 or PSF113_3716 | -
MNXR59455_i: (S)-2-methylbutanoyl-CoA:enzyme N6-(dihydrolipoyl)lysine S-(2-methylbutanoyl)transferase | dihydrolipoylprotein + 2-methylbutanoyl-CoA <-> CoA + [Dihydrolipoyllysine-residue (2-methylpropanoyl)transferase] S-(2-methylbutanoyl)dihydrolipoyllysine | intracellular | 2.3.1.168 | PSF113_2344 or PSF113_2343 or PSF113_2345 or PSF113_2346 or PSF113_4238 or PSF113_5877 | -
MNXR60448_i: R07604 | H(+) + [Dihydrolipoyllysine-residue (2-methylpropanoyl)transferase] S-(2-methylbutanoyl)dihydrolipoyllysine + Thiamine diphosphate <-> 2-Methyl-1-hydroxybutyl-TPP + Enzyme N6-(lipoyl)lysine | intracellular | 1.2.4.4 | PSF113_2345 or PSF113_2346 or PSF113_2343 or PSF113_2344 or PSF113_4238 or PSF113_5877 | -
MNXR60447_i: R07603 | 2 H(+) + (S)-3-methyl-2-oxovalerate + Thiamine diphosphate <-> CO(2) + 2-Methyl-1-hydroxybutyl-TPP | intracellular | 1.2.4.4 | PSF113_2345 or PSF113_2346 or PSF113_2343 or PSF113_2344 or PSF113_4238 or PSF113_5877 | -
MNXR60443_i: R07599 | 2 H(+) + 3-methyl-2-oxobutanoate + Thiamine diphosphate <-> CO(2) + 2-Methyl-1-hydroxypropyl-TPP | intracellular | 1.2.4.4 | PSF113_2345 or PSF113_2346 | -
MNXR60444_i: R07600 | H(+) + [Dihydrolipoyllysine-residue (2-methylpropanoyl)transferase] S-(2-methylpropanoyl)dihydrolipoyllysine + Thiamine diphosphate <-> 2-Methyl-1-hydroxypropyl-TPP + Enzyme N6-(lipoyl)lysine | intracellular | 1.2.4.4 | PSF113_2345 or PSF113_2346 | -
MNXR60446_i: R07602 | H(+) + [Dihydrolipoyllysine-residue (2-methylpropanoyl)transferase] S-(3-methylbutanoyl)dihydrolipoyllysine + Thiamine diphosphate <-> 3-Methyl-1-hydroxybutyl-TPP + Enzyme N6-(lipoyl)lysine | intracellular | 1.2.4.4 | PSF113_2345 or PSF113_2346 | -
MNXR60445_i: R07601 | 2 H(+) + 4-methyl-2-oxopentanoate + Thiamine diphosphate <-> CO(2) + 3-Methyl-1-hydroxybutyl-TPP | intracellular | 1.2.4.4 | PSF113_2345 or PSF113_2346 | -
MNXR3609_i: (S)-Methylmalonate semialdehyde:NAD+ oxidoreductase (CoA-propanoylating) | CoA + NAD(+) + (S)-methylmalonate semialdehyde <-> NADH(2-) + CO(2) + propionyl-CoA(4-) | intracellular | 1.2.1.27 | PSF113_0705 or PSF113_0718 or PSF113_2375 | -
MNXR15507_i: (3R)-beta-leucine:NAD+ oxidoreductase(deaminating) | H2O + (3R)-beta-leucine zwitterion + NAD(+) <-> H(+) + NADH(2-) + NH4(+) + 3-oxo-4-methylpentanoate | intracellular | 1.4.1.9 | PSF113_4858 | -
MNXR5732_i: L-leucine:NAD+ oxidoreductase (deaminating) | H(+) + NADH(2-) + NH4(+) + 4-methyl-2-oxopentanoate <-> L-leucine zwitterion + H2O + NAD(+) | intracellular | 1.4.1.9 | PSF113_4858 or PSF113_2342 or MetaCyc_GJXA_4889_MONOMER | -
MNXR31792_i: L-Leucine:2-oxoglutarate aminotransferase | 4-methyl-2-oxopentanoate + L-glutamate <-> L-leucine zwitterion + 2-oxoglutarate | intracellular | 2.6.1.42, 2.6.1.6, 2.6.1.67 | PSF113_2342 or PSF113_4858 or MetaCyc_GJXA_2363_MONOMER | -
MNXR32586_i: L-Valine:2-oxoglutarate aminotransferase | 3-methyl-2-oxobutanoate + L-glutamate <-> L-valine zwitterion + 2-oxoglutarate | intracellular | 2.6.1.42, 2.6.1.6 | PSF113_2342 or PSF113_1710 or PSF113_4858 or MetaCyc_GJXA_2363_MONOMER | -
MNXR31743_i: L-Isoleucine:2-oxoglutarate aminotransferase | 2-oxoglutarate + L-isoleucine zwitterion <-> (S)-3-methyl-2-oxovalerate + L-glutamate | intracellular | 2.6.1.42, 2.6.1.67 | PSF113_2342 or PSF113_4858 or MetaCyc_GJXA_2363_MONOMER | -
MNXR5949_i: L-Isoleucine:oxygen oxidoreductase (deaminating) | H2O + L-isoleucine zwitterion + dioxygen <-> NH4(+) + hydrogen peroxide + (S)-3-methyl-2-oxovalerate | intracellular | 1.4.3.2 | PSF113_2342 | -
MNXR14818_i: L-Valine:NAD+ oxidoreductase(deaminating) | H(+) + NADH(2-) + NH4(+) + 3-methyl-2-oxobutanoate <-> L-valine zwitterion + H2O + NAD(+) | intracellular | 1.4.1.23, 1.4.1.9 | PSF113_4858 or PSF113_1710 or PSF113_2342 | -
MNXR2960_i: 3-Hydroxy-2-methylpropanoate:NAD+ oxidoreductase | 3-hydroxy-2-isobutyrate + NAD(+) <-> H(+) + NADH(2-) + (S)-methylmalonate semialdehyde | intracellular | 1.1.1.31, 1.1.1.35 | PSF113_3988 or PSF113_4100 or MetaCyc_GJXA_732_MONOMER | -
MNXR15472_i: (S)-Methylmalonate semialdehyde:NAD+ oxidoreductase | H2O + NAD(+) + (S)-methylmalonate semialdehyde <-> 2 H(+) + NADH(2-) + methylmalonate(2-) | intracellular | 1.2.1.3 | PSF113_0591 or PSF113_0912 | -
MNXR6030_i: L-Alanine:3-oxopropanoate aminotransferase | L-alanine zwitterion + (S)-methylmalonate semialdehyde <-> (S)-3-aminoisobutyric acid zwitterion + pyruvate | intracellular | 2.6.1.18 | PSF113_0704 | -
MNXR30457_i: L-3-amino-isobutanoate:2-oxoglutarate aminotransferase | 2-oxoglutarate + (S)-3-aminoisobutyric acid zwitterion <-> L-glutamate + (S)-methylmalonate semialdehyde | intracellular | 2.6.1.22 | MetaCyc_GJXA_2630_MONOMER | -
MNXR15106_i: 2-methylpropanoyl-CoA:enzyme N6-(dihydrolipoyl)lysine S-(2-methylpropanoyl)transferase | dihydrolipoylprotein + isobutyryl-CoA <-> CoA + [Dihydrolipoyllysine-residue (2-methylpropanoyl)transferase] S-(2-methylpropanoyl)dihydrolipoyllysine | intracellular | 2.3.1.168 | PSF113_2344 | -
MNXR15557_i: 3-methylbutanoyl-CoA:enzyme N6-(dihydrolipoyl)lysine S-(3-methylbutanoyl)transferase | dihydrolipoylprotein + isovaleryl-CoA <-> CoA + [Dihydrolipoyllysine-residue (2-methylpropanoyl)transferase] S-(3-methylbutanoyl)dihydrolipoyllysine | intracellular | 2.3.1.168 | PSF113_2344 | -
MNXR3601_i: Methylmalonyl-CoA epimerase | (R)-methylmalonyl-CoA(5-) <-> (S)-methylmalonyl-CoA(5-) | intracellular | 5.1.99.1 | PSF113_0827 | -
MNXR32870_i: (S)-3-Hydroxyisobutyryl-CoA hydro-lyase | H2O + methacrylyl-CoA <-> (S)-3-hydroxyisobutyryl-CoA | intracellular | 4.2.1.17 | PSF113_2640 or PSF113_2853 or PSF113_3988 or PSF113_4096 or PSF113_4100 | -

Genes: PSF113_2343, PSF113_4238, PSF113_5877, PSF113_4239, PSF113_4240, PSF113_2344, PSF113_2345, PSF113_2346, PSF113_0501, PSF113_0502, PSF113_3502, PSF113_3714, PSF113_3715, PSF113_3716, PSF113_0676, PSF113_1619, PSF113_2461, PSF113_2851, PSF113_3207, PSF113_3350, PSF113_3468, PSF113_4101, PSF113_2462, PSF113_3881, MetaCyc_GJXA_3903_MONOMER, PSF113_3208, PSF113_3209, PSF113_3470, PSF113_4858, PSF113_3885, MetaCyc_GJXA_3907_MONOMER, PSF113_3884, PSF113_3886, PSF113_2640, PSF113_2853, PSF113_3988, PSF113_4096, PSF113_4100, PSF113_3883, PSF113_2342, MetaCyc_GJXA_4889_MONOMER, PSF113_1710, MetaCyc_GJXA_2363_MONOMER, MetaCyc_GJXA_732_MONOMER, PSF113_0827, PSF113_0591, PSF113_0912, PSF113_0705, PSF113_0718, PSF113_2375, PSF113_0704, MetaCyc_GJXA_2630_MONOMER